A KEGG organism pathway
Organism: Desulfovibrio fairfieldensis (Prokaryotes > Bacteria > Thermodesulfobacteriota > Desulfovibrio) (part 4 of 6)
Genes are placed on KEGG's reference pathway by orthology. The organism may not use every step.

Reaction sequence 54:
Step 4: dUMP <=> dTMP. 5,10-Methylenetetrahydrofolate + dUMP + NADPH + H+ <=> Tetrahydrofolate + dTMP + NADP+ (R06613, EC 2.1.1.148). Catalysed by thymidylate synthase (FAD): AXF13_10665.
Step 5: dTMP <=> dTDP. ATP + dTMP <=> ADP + dTDP (R02094, EC 2.7.4.9). Catalysed by dTMP kinase: AXF13_14445.
Step 6: dTDP <=> dTTP. ATP + dTDP <=> ADP + dTTP (R02093, EC 2.7.4.6). Catalysed by nucleoside-diphosphate kinase: AXF13_03020.

Reaction sequence 55 (genes listed for only part of it):
Step 1: Glycine <=> L-Serine. 5,10-Methylenetetrahydrofolate + Glycine + H2O <=> Tetrahydrofolate + L-Serine (R00945, EC 2.1.2.1). Catalysed by glycine hydroxymethyltransferase: glyA (AXF13_03850).
Step 2: L-Serine <=> Hydroxypyruvate. L-Serine + Glyoxylate <=> Hydroxypyruvate + Glycine (R00588, EC 2.6.1.45). Catalysed by alanine-glyoxylate transaminase / serine-glyoxylate transaminase / serine-pyruvate transaminase: AXF13_09090.
Step 3: Hydroxypyruvate <=> D-Glycerate. D-Glycerate + NAD+ <=> Hydroxypyruvate + NADH + H+ (R01388, EC 1.1.1.29). Catalysed by glycerate dehydrogenase: AXF13_02735.
Step 4: D-Glycerate <=> 2-Phospho-D-glycerate. D-Glycerate + ATP <=> 2-Phospho-D-glycerate + ADP (R08572, EC 2.7.1.165). Catalysed by glycerate 2-kinase: AXF13_04525, AXF13_11545.
Step 5: 2-Phospho-D-glycerate <=> Phosphoenolpyruvate. Reaction R00658 (AXF13_11540, eno, AXF13_15545), as in step 9 of reaction sequence 3.
Step 6: Phosphoenolpyruvate <=> Oxaloacetate. Reaction R00345. No gene is listed for this step.
Step 7: Oxaloacetate <=> (S)-Malate. Reaction R00342. No gene is listed for this step.
Step 8: (S)-Malate <=> L-Malyl-CoA. Reaction R01256. No gene is listed for this step.
Step 9: L-Malyl-CoA <=> Glyoxylate. Reaction R00473. No gene is listed for this step.
Step 10: Glyoxylate <=> Glycine. Reaction R00588 (AXF13_09090), as in step 2 of reaction sequence 55.

Reaction sequence 56 (genes listed for only part of it):
Step 1: Phosphoenolpyruvate + D-Erythrose 4-phosphate <=> 2-Dehydro-3-deoxy-D-arabino-heptonate 7-phosphate. Reaction R01826. No gene is listed for this step.
Step 2: 2-Dehydro-3-deoxy-D-arabino-heptonate 7-phosphate <=> 3-Dehydroquinate. Reaction R03083. No gene is listed for this step.
Step 3: 3-Dehydroquinate <=> 3-Dehydroshikimate. 3-Dehydroquinate <=> 3-Dehydroshikimate + H2O (R03084, EC 4.2.1.10). Catalysed by 3-dehydroquinate dehydratase II: AXF13_12650.
Step 4: 3-Dehydroshikimate <=> Shikimate. Reaction R02413. No gene is listed for this step.
Step 5: Shikimate <=> Shikimate 3-phosphate. ATP + Shikimate <=> ADP + Shikimate 3-phosphate (R02412, EC 2.7.1.71). Catalysed by shikimate kinase: AXF13_11070, AXF13_14650.
Step 6: Shikimate 3-phosphate <=> 5-O-(1-Carboxyvinyl)-3-phosphoshikimate. Phosphoenolpyruvate + Shikimate 3-phosphate <=> Orthophosphate + 5-O-(1-Carboxyvinyl)-3-phosphoshikimate (R03460, EC 2.5.1.19). Catalysed by 3-phosphoshikimate 1-carboxyvinyltransferase: AXF13_12015.
Step 7: 5-O-(1-Carboxyvinyl)-3-phosphoshikimate <=> Chorismate. 5-O-(1-Carboxyvinyl)-3-phosphoshikimate <=> Chorismate + Orthophosphate (R01714, EC 4.2.3.5). Catalysed by chorismate synthase: AXF13_14325.

Reaction sequence 57 (genes listed for only part of it):
Step 1: L-Valine <=> 3-Methyl-2-oxobutanoic acid. Reaction R01214 (AXF13_11265, AXF13_12755), as in step 5 of reaction sequence 2.
Step 2: 3-Methyl-2-oxobutanoic acid <=> 2-Dehydropantoate. 5,10-Methylenetetrahydrofolate + 3-Methyl-2-oxobutanoic acid + H2O <=> Tetrahydrofolate + 2-Dehydropantoate (R01226, EC 2.1.2.11). Catalysed by 3-methyl-2-oxobutanoate hydroxymethyltransferase: AXF13_12795.
Step 3: 2-Dehydropantoate <=> (R)-Pantoate. Reaction R02472. No gene is listed for this step.
Step 4: New starting compound: L-Aspartate <=> beta-Alanine. L-Aspartate <=> beta-Alanine + CO2 (R00489, EC 4.1.1.11). Catalysed by aspartate 1-decarboxylase: AXF13_05585.
Step 5: (R)-Pantoate + beta-Alanine <=> Pantothenate. ATP + (R)-Pantoate + beta-Alanine <=> AMP + Diphosphate + Pantothenate (R02473, EC 6.3.2.1). Catalysed by pantoate--beta-alanine ligase: AXF13_14360.

Reaction sequence 58 (genes listed for only part of it):
Step 1: Pimeloyl-[acyl-carrier protein] <=> 8-Amino-7-oxononanoate. Pimeloyl-[acyl-carrier protein] + L-Alanine <=> 8-Amino-7-oxononanoate + Acyl-carrier protein + CO2 (R10124, EC 2.3.1.47). Catalysed by 8-amino-7-oxononanoate synthase: AXF13_00220, AXF13_07405.
Step 2: New starting compound: Pimeloyl-CoA <=> 8-Amino-7-oxononanoate. Pimeloyl-CoA + L-Alanine <=> 8-Amino-7-oxononanoate + CoA + CO2 (R03210, EC 2.3.1.47). Catalysed by 8-amino-7-oxononanoate synthase: AXF13_00220, AXF13_07405.
Step 3: 8-Amino-7-oxononanoate <=> 7,8-Diaminononanoate. S-Adenosyl-L-methionine + 8-Amino-7-oxononanoate <=> S-Adenosyl-4-methylthio-2-oxobutanoate + 7,8-Diaminononanoate (R03231, EC 2.6.1.62). Catalysed by adenosylmethionine---8-amino-7-oxononanoate aminotransferase: AXF13_07230.
Step 4: 7,8-Diaminononanoate <=> Dethiobiotin. Reaction R03182. No gene is listed for this step.
Step 5: Dethiobiotin <=> Biotin. Dethiobiotin + Sulfur donor + 2 S-Adenosyl-L-methionine + 2 e- + 2 H+ <=> Biotin + 2 L-Methionine + 2 5'-Deoxyadenosine (R01078, EC 2.8.1.6). Catalysed by biotin synthase: AXF13_01440, AXF13_07235.

Reaction sequence 59 (genes listed for only part of it):
Step 1: Acetyl-CoA <=> Malonyl-CoA. ATP + Acetyl-CoA + HCO3- <=> ADP + Orthophosphate + Malonyl-CoA (R00742, EC 6.4.1.2). Catalysed by acetyl-CoA carboxylase carboxyl transferase subunit alpha: AXF13_00330.
Step 2: Malonyl-CoA <=> Malonyl-[acyl-carrier protein]. Malonyl-CoA + Acyl-carrier protein <=> CoA + Malonyl-[acyl-carrier protein] (R01626, EC 2.3.1.39). Catalysed by [acyl-carrier-protein] S-malonyltransferase: AXF13_01730.
Step 3: From the substrate of step 1: Acetyl-CoA <=> Acetyl-[acyl-carrier protein]. Reaction R01624. No gene is listed for this step.
Step 4: Acetyl-[acyl-carrier protein] + Malonyl-[acyl-carrier protein] <=> Acetoacetyl-[acp]. Reaction R04355 (AXF13_02840, AXF13_03855), as in step 1 of reaction sequence 1.
Alternative to steps 3-4: Acetyl-CoA + Malonyl-[acyl-carrier protein] <=> Acetoacetyl-[acp]. Acetyl-CoA + Malonyl-[acyl-carrier protein] <=> Acetoacetyl-[acp] + CoA + CO2 (R10707, EC 2.3.1.180). Catalysed by 3-oxoacyl-[acyl-carrier-protein] synthase III: AXF13_03870, AXF13_13900.

Reaction sequence 60 (genes listed for only part of it):
Step 1: GTP <=> (8S)-3',8-Cyclo-7,8-dihydroguanosine 5'-triphosphate. GTP + S-Adenosyl-L-methionine + Reduced acceptor <=> (8S)-3',8-Cyclo-7,8-dihydroguanosine 5'-triphosphate + 5'-Deoxyadenosine + L-Methionine + Acceptor (R09394, EC 4.1.99.22). Catalysed by GTP 3',8-cyclase: AXF13_03300, AXF13_13980.
Step 2: (8S)-3',8-Cyclo-7,8-dihydroguanosine 5'-triphosphate <=> Precursor Z. (8S)-3',8-Cyclo-7,8-dihydroguanosine 5'-triphosphate + H2O <=> Precursor Z + Diphosphate (R11372, EC 4.6.1.17). Catalysed by cyclic pyranopterin monophosphate synthase: AXF13_00410.
Step 3: Precursor Z <=> Molybdopterin. Reaction R09395. No gene is listed for this step.
Step 4: Molybdopterin <=> Adenylated molybdopterin. ATP + Molybdopterin <=> Diphosphate + Adenylated molybdopterin (R09726, EC 2.7.7.75). Catalysed by molybdopterin adenylyltransferase: AXF13_10120.
Step 5: Adenylated molybdopterin <=> Molybdoenzyme molybdenum cofactor. Adenylated molybdopterin + Molybdate <=> Molybdoenzyme molybdenum cofactor + AMP + H2O (R09735, EC 2.10.1.1). Catalysed by molybdopterin molybdotransferase: AXF13_02495, AXF13_11695.

Reaction sequence 61 (genes listed for only part of it):
Step 1: AMP <=> IMP. Reaction R00181. No gene is listed for this step.
Step 2: IMP <=> Inosine. IMP + H2O <=> Inosine + Orthophosphate (R01126, EC 3.1.3.5). Catalysed by 5'/3'-nucleotidase: AXF13_14435; 5'-nucleotidase / UDP-sugar diphosphatase: AXF13_05710.
Step 3: From the substrate of step 1: AMP <=> Adenosine. AMP + H2O <=> Adenosine + Orthophosphate (R00183, EC 3.1.3.5). Catalysed by 5'/3'-nucleotidase: AXF13_14435; 5'-nucleotidase / UDP-sugar diphosphatase: AXF13_05710.
Step 4: Adenosine <=> Inosine. Adenosine + H2O <=> Inosine + Ammonia (R01560, EC 3.5.4.4). Catalysed by purine-nucleoside/S-methyl-5'-thioadenosine phosphorylase / adenosine deaminase: AXF13_08860.
Step 5: Inosine <=> Hypoxanthine. Inosine + Orthophosphate <=> Hypoxanthine + alpha-D-Ribose 1-phosphate (R01863, EC 2.4.2.1). Catalysed by purine-nucleoside phosphorylase: AXF13_00345; purine-nucleoside/S-methyl-5'-thioadenosine phosphorylase / adenosine deaminase: AXF13_08860.
Step 6: Hypoxanthine <=> Xanthine. Reaction R01768 or R01769. No gene is listed for this step.
Step 7: Xanthine <=> Urate. Reaction R02103 or R02107. No gene is listed for this step.

Reaction sequence 62 (genes listed for only part of it):
Step 1: D-Fructose 6-phosphate <=> D-Mannose 6-phosphate. D-Mannose 6-phosphate <=> D-Fructose 6-phosphate (R00772, EC 5.3.1.8). Catalysed by mannose-1-phosphate guanylyltransferase / mannose-6-phosphate isomerase: cpsB (AXF13_02165).
Step 2: D-Mannose 6-phosphate <=> D-Mannose 1-phosphate. Reaction R01818. No gene is listed for this step.
Step 3: D-Mannose 1-phosphate <=> GDP-mannose. GTP + D-Mannose 1-phosphate <=> Diphosphate + GDP-mannose (R00885, EC 2.7.7.13). Catalysed by mannose-1-phosphate guanylyltransferase / mannose-6-phosphate isomerase: cpsB.
Step 4: GDP-mannose <=> GDP-4-dehydro-6-deoxy-D-mannose. Reaction R00888 (AXF13_10720), as in step 1 of reaction sequence 34.
Step 5: GDP-4-dehydro-6-deoxy-D-mannose <=> GDP-4-amino-4,6-dideoxy-alpha-D-mannose. GDP-4-amino-4,6-dideoxy-alpha-D-mannose + 2-Oxoglutarate <=> GDP-4-dehydro-6-deoxy-D-mannose + L-Glutamate (R10460, EC 2.6.1.102). Catalysed by perosamine synthetase: AXF13_07150, AXF13_10745, AXF13_15065.

Reaction sequence 63:
Step 1: Chorismate <=> Prephenate (R01715, EC 5.4.99.5). Catalysed by chorismate mutase / prephenate dehydratase: AXF13_12010.
Step 2: Prephenate <=> 3-(4-Hydroxyphenyl)pyruvate. Prephenate + NAD+ <=> 3-(4-Hydroxyphenyl)pyruvate + CO2 + NADH + H+ (R01728, EC 1.3.1.12). Catalysed by prephenate dehydrogenase: AXF13_12020.
Step 3: 3-(4-Hydroxyphenyl)pyruvate <=> L-Tyrosine. L-Tyrosine + 2-Oxoglutarate <=> 3-(4-Hydroxyphenyl)pyruvate + L-Glutamate (R00734, EC 2.6.1.1, 2.6.1.9). Catalysed by aspartate aminotransferase: AXF13_13335; histidinol-phosphate aminotransferase: AXF13_10700; aspartate aminotransferase: AXF13_12630.

Reaction sequence 64 (genes listed for only part of it):
Step 1: L-Methionine <=> S-Adenosyl-L-methionine. Orthophosphate + Diphosphate + S-Adenosyl-L-methionine <=> ATP + L-Methionine + H2O (R00177, EC 2.5.1.6). Catalysed by S-adenosylmethionine synthetase: AXF13_14355.
Step 2: S-Adenosyl-L-methionine <=> S-Adenosyl-L-homocysteine. S-Adenosyl-L-methionine + DNA cytosine <=> S-Adenosyl-L-homocysteine + 5-Methylcytosine in DNA (R04858, EC 2.1.1.37). Catalysed by DNA (cytosine-5)-methyltransferase 1: AXF13_04655, AXF13_08010, AXF13_08115.
Step 3: S-Adenosyl-L-homocysteine <=> L-Homocysteine. S-Adenosyl-L-homocysteine + H2O <=> Adenosine + L-Homocysteine (R00192, EC 3.13.2.1). Catalysed by adenosylhomocysteinase: AXF13_13860.
Step 4: L-Serine + L-Homocysteine <=> L-Cystathionine. Reaction R01290. No gene is listed for this step.

Reaction sequence 65 (genes listed for only part of it):
Step 1: Tetrahydrofolate <=> 5,10-Methylenetetrahydrofolate. Reaction R00945 (glyA), as in step 1 of reaction sequence 55.
Step 2: 5,10-Methylenetetrahydrofolate <=> 5,10-Methenyltetrahydrofolate. 5,10-Methylenetetrahydrofolate + NADP+ <=> 5,10-Methenyltetrahydrofolate + NADPH (R01220, EC 1.5.1.5). Catalysed by methylenetetrahydrofolate dehydrogenase (NADP+) / methenyltetrahydrofolate cyclohydrolase: AXF13_15045.
Step 3: 5,10-Methenyltetrahydrofolate <=> 10-Formyltetrahydrofolate. 5,10-Methenyltetrahydrofolate + H2O <=> 10-Formyltetrahydrofolate + H+ (R01655, EC 3.5.4.9). Catalysed by methylenetetrahydrofolate dehydrogenase (NADP+) / methenyltetrahydrofolate cyclohydrolase: AXF13_15045.
Step 4: 10-Formyltetrahydrofolate <=> Tetrahydrofolate. Reaction R00943. No gene is listed for this step.

Reaction sequence 66 (genes listed for only part of it):
Step 1: Sulfate <=> Adenylyl sulfate. Reaction R00529 (sat), as in step 1 of reaction sequence 19.
Step 2: Adenylyl sulfate <=> 3'-Phosphoadenylyl sulfate. ATP + Adenylyl sulfate <=> ADP + 3'-Phosphoadenylyl sulfate (R00509, EC 2.7.1.25). Catalysed by adenylylsulfate kinase: AXF13_14495.
Step 3: 3'-Phosphoadenylyl sulfate <=> Sulfite. Thioredoxin + 3'-Phosphoadenylyl sulfate <=> Thioredoxin disulfide + Sulfite + Adenosine 3',5'-bisphosphate (R02021, EC 1.8.4.8). Catalysed by phosphoadenosine phosphosulfate reductase: AXF13_04710.
Step 4: Sulfite <=> Hydrogen sulfide. Reaction R00858 or R00859. No gene is listed for this step.

Reaction sequence 67 (genes listed for only part of it):
Step 1: Pyruvate <=> (R)-2-Methylmalate. Reaction R07399. No gene is listed for this step.
Step 2: (R)-2-Methylmalate <=> 2-Methylmaleate. (R)-2-Methylmalate <=> 2-Methylmaleate + H2O (R03896, EC 4.2.1.35). Catalysed by 3-isopropylmalate/(R)-2-methylmalate dehydratase large subunit: AXF13_00450; 3-isopropylmalate/(R)-2-methylmalate dehydratase small subunit: leuD.
Step 3: 2-Methylmaleate <=> D-erythro-3-Methylmalate. 2-Methylmaleate + H2O <=> D-erythro-3-Methylmalate (R03898, EC 4.2.1.35). Catalysed by 3-isopropylmalate/(R)-2-methylmalate dehydratase large subunit: AXF13_00450; 3-isopropylmalate/(R)-2-methylmalate dehydratase small subunit: leuD.
Step 4: D-erythro-3-Methylmalate <=> 2-Oxobutanoate. 2-Oxobutanoate + CO2 + NADH + H+ <=> D-erythro-3-Methylmalate + NAD+ (R00994, EC 1.1.1.85). Catalysed by 3-isopropylmalate dehydrogenase: AXF13_00460.

Reaction sequence 68 (genes listed for only part of it):
Step 1: L-Arginine <=> Agmatine. L-Arginine <=> Agmatine + CO2 (R00566, EC 4.1.1.19). Catalysed by arginine decarboxylase: AXF13_02985; arginine decarboxylase: AXF13_06985.
Step 2: Agmatine <=> Putrescine. Agmatine + H2O <=> Putrescine + Urea (R01157, EC 3.5.3.11). Catalysed by agmatinase: AXF13_12800.
Step 3: New starting compound: S-Adenosyl-L-methionine <=> S-Adenosylmethioninamine. Reaction R00178. No gene is listed for this step.
Step 4: S-Adenosylmethioninamine + Putrescine <=> Spermidine. Reaction R01920. No gene is listed for this step.

Reaction sequence 69:
Step 1: Starch <=> D-Glucose 1-phosphate. Starch + Orthophosphate <=> Amylose + D-Glucose 1-phosphate (R02111, EC 2.4.1.1). Catalysed by glycogen phosphorylase/synthase: AXF13_01290.
Step 2: D-Glucose 1-phosphate <=> D-Glucose 6-phosphate (R08639, EC 5.4.2.2). Catalysed by phosphoglucomutase: AXF13_06185.

Reaction sequence 70 (genes listed for only part of it):
Step 1: GMP <=> Guanosine. GMP + H2O <=> Guanosine + Orthophosphate (R01227, EC 3.1.3.5). Catalysed by 5'/3'-nucleotidase: AXF13_14435; 5'-nucleotidase / UDP-sugar diphosphatase: AXF13_05710.
Step 2: Guanosine <=> Guanine. Guanosine + Orthophosphate <=> Guanine + alpha-D-Ribose 1-phosphate (R02147, EC 2.4.2.1). Catalysed by purine-nucleoside phosphorylase: AXF13_00345; purine-nucleoside/S-methyl-5'-thioadenosine phosphorylase / adenosine deaminase: AXF13_08860.
Step 3: Guanine <=> Xanthine. Reaction R01676. No gene is listed for this step.
Step 4: Xanthine <=> Urate. Reaction R02103 or R02107. No gene is listed for this step.

Reaction sequence 71 (genes listed for only part of it):
Step 1: Sedoheptulose 7-phosphate <=> D-glycero-alpha-D-manno-Heptose 7-phosphate (R09769, EC 5.3.1.28). Catalysed by D-sedoheptulose 7-phosphate isomerase: AXF13_06555, AXF13_13995.
Step 2: D-glycero-alpha-D-manno-Heptose 7-phosphate <=> D-glycero-alpha-D-manno-Heptose 1,7-bisphosphate. Reaction R09770. No gene is listed for this step.
Step 3: D-glycero-alpha-D-manno-Heptose 1,7-bisphosphate <=> D-glycero-alpha-D-manno-Heptose 1-phosphate. D-glycero-alpha-D-manno-Heptose 1,7-bisphosphate + H2O <=> D-glycero-alpha-D-manno-Heptose 1-phosphate + Orthophosphate (R09771, EC 3.1.3.83). Catalysed by D-glycero-D-manno-heptose 1,7-bisphosphate phosphatase: AXF13_00830.
Step 4: D-glycero-alpha-D-manno-Heptose 1-phosphate <=> GDP-D-glycero-alpha-D-manno-heptose. Reaction R09772. No gene is listed for this step.

Reaction sequence 72 (genes listed for only part of it):
Step 1: D-Glucose 1-phosphate <=> CDP-glucose. CTP + D-Glucose 1-phosphate <=> Diphosphate + CDP-glucose (R00956, EC 2.7.7.33). Catalysed by glucose-1-phosphate cytidylyltransferase: AXF13_02910.
Step 2: CDP-glucose <=> CDP-4-dehydro-6-deoxy-D-glucose. CDP-glucose <=> CDP-4-dehydro-6-deoxy-D-glucose + H2O (R02426, EC 4.2.1.45). Catalysed by CDP-glucose 4,6-dehydratase: AXF13_02905.
Step 3: CDP-4-dehydro-6-deoxy-D-glucose <=> CDP-4-dehydro-3,6-dideoxy-D-glucose. Reaction R03391 or R03392. No gene is listed for this step.
Step 4: CDP-4-dehydro-3,6-dideoxy-D-glucose <=> CDP-abequose. Reaction R08711. No gene is listed for this step.

Further reactions:
Acetaldehyde <=> Acetyl-CoA. Acetaldehyde + CoA + NAD+ <=> Acetyl-CoA + NADH + H+ (R00228, EC 1.2.1.10). Catalysed by acetaldehyde dehydrogenase / alcohol dehydrogenase: AXF13_04215.
2-Oxoglutarate <=> L-Glutamate. L-Glutamate + NADP+ + H2O <=> 2-Oxoglutarate + Ammonia + NADPH + H+ (R00248, EC 1.4.1.13, 1.4.1.4). Catalysed by glutamate dehydrogenase (NADP+): AXF13_05620; glutamate synthase (NADPH) large chain: AXF13_04230; glutamate synthase (NADPH) small chain: AXF13_09475, AXF13_11125.
6-(Hydroxymethyl)-7,8-dihydropterin <=> 6-Hydroxymethyl-7,8-dihydropterin diphosphate. ATP + 6-(Hydroxymethyl)-7,8-dihydropterin <=> AMP + 6-Hydroxymethyl-7,8-dihydropterin diphosphate (R03503, EC 2.7.6.3). Catalysed by 2-amino-4-hydroxy-6-hydroxymethyldihydropteridine diphosphokinase: AXF13_06360.
6-(Hydroxymethyl)-7,8-dihydropterin <=> Dihydropteroate. 6-(Hydroxymethyl)-7,8-dihydropterin + 4-Aminobenzoate <=> Dihydropteroate + H2O (R03066, EC 2.5.1.15). Catalysed by dihydropteroate synthase: AXF13_09545.
6-Hydroxymethyl-7,8-dihydropterin diphosphate <=> Dihydropteroate. 6-Hydroxymethyl-7,8-dihydropterin diphosphate + 4-Aminobenzoate <=> Diphosphate + Dihydropteroate (R03067, EC 2.5.1.15). Catalysed by dihydropteroate synthase: AXF13_09545.
Dihydropteroate <=> Dihydrofolate. ATP + Dihydropteroate + L-Glutamate <=> ADP + Orthophosphate + Dihydrofolate (R02237, EC 6.3.2.12, 6.3.2.17). Catalysed by dihydrofolate synthase / folylpolyglutamate synthase: AXF13_09360.
5'-Methylthioadenosine <=> S-Methyl-5-thio-D-ribose 1-phosphate. 5'-Methylthioadenosine + Orthophosphate <=> Adenine + S-Methyl-5-thio-D-ribose 1-phosphate (R01402, EC 2.4.2.28). Catalysed by purine-nucleoside/S-methyl-5'-thioadenosine phosphorylase / adenosine deaminase: AXF13_08860.
S-Methyl-5-thio-D-ribose 1-phosphate <=> S-Methyl-5-thio-D-ribulose 1-phosphate (R04420, EC 5.3.1.23). Catalysed by methylthioribose-1-phosphate isomerase: mtnA (AXF13_13070).
trans-Anhydromevalonate 5-phosphate <=> Isopentenyl phosphate. trans-Anhydromevalonate 5-phosphate <=> Isopentenyl phosphate + CO2 (R12895, EC 4.1.1.126). Catalysed by flavin prenyltransferase: AXF13_14505.
5-Oxopentanoate <=> Glutarate. 5-Oxopentanoate + NAD+ + H2O <=> Glutarate + NADH + H+ (R02401, EC 1.2.1.20). Catalysed by succinate-semialdehyde dehydrogenase / glutarate-semialdehyde dehydrogenase: gabD (AXF13_15585).
L-Lysine <=> D-Lysine (R00460, EC 5.1.1.10). Catalysed by amino-acid racemase: AXF13_11875.
L-Glutamate <=> L-Glutamyl-tRNA(Glu). tRNA(Glu) + L-Glutamate + ATP <=> L-Glutamyl-tRNA(Glu) + Diphosphate + AMP (R05578, EC 6.1.1.17). Catalysed by glutamyl-tRNA synthetase: AXF13_01860, AXF13_12410.
2-Phosphoglycolate <=> Glycolate. 2-Phosphoglycolate + H2O <=> Glycolate + Orthophosphate (R01334, EC 3.1.3.18). Catalysed by phosphoglycolate phosphatase: AXF13_01625, AXF13_06060, AXF13_07535.
Glycolate + Oxygen <=> Glyoxylate + Hydrogen peroxide (R00475, EC 1.1.3.15). Catalysed by glycolate dehydrogenase FAD-linked subunit: AXF13_02705, AXF13_11195; glycolate dehydrogenase iron-sulfur subunit: AXF13_02700, AXF13_11190.
Glyoxylate + L-Glutamate <=> 2-Oxoglutarate + Glycine. Glycine + 2-Oxoglutarate <=> Glyoxylate + L-Glutamate (R00372, EC 2.6.1.44). Catalysed by alanine-glyoxylate transaminase / serine-glyoxylate transaminase / serine-pyruvate transaminase: AXF13_09090.
Glyoxylate <=> Glycine. L-Alanine + Glyoxylate <=> Pyruvate + Glycine (R00369, EC 2.6.1.44). Catalysed by alanine-glyoxylate transaminase / serine-glyoxylate transaminase / serine-pyruvate transaminase: AXF13_09090.
D-Ribulose 1-phosphate <=> Glycerone phosphate. D-Ribulose 1-phosphate <=> Glycerone phosphate + Glycolaldehyde (R12696, EC 4.1.2.17). Catalysed by L-fuculose-phosphate aldolase: AXF13_12825.
1,4-Dihydroxy-2-naphthoate + all-trans-Polyprenyl diphosphate <=> Demethylmenaquinol. all-trans-Polyprenyl diphosphate + 1,4-Dihydroxy-2-naphthoate <=> Demethylmenaquinol + Diphosphate + CO2 (R10757, EC 2.5.1.74). Catalysed by 1,4-dihydroxy-2-naphthoate polyprenyltransferase: AXF13_02895.
Demethylmenaquinol <=> Menaquinol. Demethylmenaquinol + S-Adenosyl-L-methionine <=> Menaquinol + S-Adenosyl-L-homocysteine (R09736, EC 2.1.1.163). Catalysed by demethylmenaquinone methyltransferase / 2-methoxy-6-polyprenyl-1,4-benzoquinol methylase: AXF13_00500.
4-Hydroxybenzoate + all-trans-Polyprenyl diphosphate <=> 4-Hydroxy-3-polyprenylbenzoate. all-trans-Polyprenyl diphosphate + 4-Hydroxybenzoate <=> 4-Hydroxy-3-polyprenylbenzoate + Diphosphate (R05000, EC 2.5.1.39). Catalysed by 4-hydroxybenzoate polyprenyltransferase: AXF13_10125.
4-Hydroxy-3-polyprenylbenzoate <=> 2-Polyprenylphenol. 2-Polyprenylphenol + CO2 <=> 4-Hydroxy-3-polyprenylbenzoate (R04985, EC 4.1.1.98). Catalysed by 4-hydroxy-3-polyprenylbenzoate decarboxylase: AXF13_01790; flavin prenyltransferase: AXF13_14505.
2-Methoxy-6-all-trans-polyprenyl-1,4-benzoquinol <=> 5-Methoxy-2-methyl-3-(all-trans-polyprenyl)benzene-1,4-diol. S-Adenosyl-L-methionine + 2-Methoxy-6-all-trans-polyprenyl-1,4-benzoquinol <=> S-Adenosyl-L-homocysteine + 5-Methoxy-2-methyl-3-(all-trans-polyprenyl)benzene-1,4-diol (R09737, EC 2.1.1.201). Catalysed by demethylmenaquinone methyltransferase / 2-methoxy-6-polyprenyl-1,4-benzoquinol methylase: AXF13_00500.
Phenylacetic acid <=> Phenylacetyl-CoA. ATP + Phenylacetic acid + CoA <=> AMP + Diphosphate + Phenylacetyl-CoA (R02539, EC 6.2.1.30). Catalysed by phenylacetate-CoA ligase: AXF13_02225, AXF13_13325.
L-Leucine <=> 4-Methyl-2-oxopentanoate. L-Leucine + 2-Oxoglutarate <=> 4-Methyl-2-oxopentanoate + L-Glutamate (R01090, EC 2.6.1.42). Catalysed by branched-chain amino acid aminotransferase: AXF13_11265, AXF13_12755.
Oxaloacetate <=> L-Aspartate. L-Aspartate + 2-Oxoglutarate <=> Oxaloacetate + L-Glutamate (R00355, EC 2.6.1.1). Catalysed by aspartate aminotransferase: AXF13_13335; aspartate aminotransferase: AXF13_12630.
CO2 <=> Formylmethanofuran. Formylmethanofuran + 2 Oxidized ferredoxin + H2O <=> Methanofuran + 2 Reduced ferredoxin + CO2 + 2 H+ (R03015, EC 1.2.7.12). Catalysed by formylmethanofuran dehydrogenase subunit E: AXF13_04520.
Coenzyme M 7-mercaptoheptanoylthreonine-phosphate heterodisulfide <=> Coenzyme B + Coenzyme M. Coenzyme B + Coenzyme M + 2 Oxidized ferredoxin <=> Coenzyme M 7-mercaptoheptanoylthreonine-phosphate heterodisulfide + 2 Reduced ferredoxin + 2 H+ (R11931, EC 1.8.7.3). Catalysed by heterodisulfide reductase subunit A2: AXF13_12665; heterodisulfide reductase subunit B2: AXF13_12660; heterodisulfide reductase subunit C2: AXF13_12655.
Coenzyme M 7-mercaptoheptanoylthreonine-phosphate heterodisulfide <=> Coenzyme B + Coenzyme M. Coenzyme B + Coenzyme M + 2 Coenzyme F420 + 2 Reduced ferredoxin + 2 H+ <=> Coenzyme M 7-mercaptoheptanoylthreonine-phosphate heterodisulfide + 2 Reduced coenzyme F420 + 2 Oxidized ferredoxin (R11928, EC 1.8.98.4). Catalysed by heterodisulfide reductase subunit A2: AXF13_12665; heterodisulfide reductase subunit B2: AXF13_12660; heterodisulfide reductase subunit C2: AXF13_12655.
Coenzyme M 7-mercaptoheptanoylthreonine-phosphate heterodisulfide <=> Coenzyme B + Coenzyme M. Coenzyme B + Coenzyme M + 2 Reduced ferredoxin + 2 H+ <=> Coenzyme M 7-mercaptoheptanoylthreonine-phosphate heterodisulfide + 2 Oxidized ferredoxin + 2 Hydrogen (R11943, EC 1.8.98.5). Catalysed by heterodisulfide reductase subunit A2: AXF13_12665; heterodisulfide reductase subunit B2: AXF13_12660; heterodisulfide reductase subunit C2: AXF13_12655.
Coenzyme M 7-mercaptoheptanoylthreonine-phosphate heterodisulfide <=> Coenzyme B + Coenzyme M. Coenzyme B + Coenzyme M + 2 Reduced ferredoxin + 2 CO2 + 2 H+ <=> Coenzyme M 7-mercaptoheptanoylthreonine-phosphate heterodisulfide + 2 Oxidized ferredoxin + 2 Formate (R11944, EC 1.8.98.6). Catalysed by heterodisulfide reductase subunit A2: AXF13_12665; heterodisulfide reductase subunit B2: AXF13_12660; heterodisulfide reductase subunit C2: AXF13_12655.
Anthraniloyl-CoA <=> 2-Methylquinolin-4-ol. Anthraniloyl-CoA + 2 Malonyl-CoA <=> 2-Methylquinolin-4-ol + 3 CO2 + 3 CoA (R12049, EC 2.3.1.-). Catalysed by acyl carrier protein: AXF13_03860, AXF13_13905.
Indoleglycerol phosphate <=> Indole. Indoleglycerol phosphate <=> Indole + D-Glyceraldehyde 3-phosphate (R02340, EC 4.2.1.20). Catalysed by tryptophan synthase alpha chain: AXF13_05045; tryptophan synthase beta chain: AXF13_05040, AXF13_10670.
D-4'-Phosphopantothenate <=> (R)-4'-Phosphopantothenoyl-L-cysteine. CTP + D-4'-Phosphopantothenate + L-Cysteine <=> CMP + Diphosphate + (R)-4'-Phosphopantothenoyl-L-cysteine (R04231, EC 6.3.2.5). Catalysed by phosphopantothenoylcysteine decarboxylase / phosphopantothenate---cysteine ligase: AXF13_14910.
(R)-4'-Phosphopantothenoyl-L-cysteine <=> Pantetheine 4'-phosphate. (R)-4'-Phosphopantothenoyl-L-cysteine <=> Pantetheine 4'-phosphate + CO2 (R03269, EC 4.1.1.36). Catalysed by phosphopantothenoylcysteine decarboxylase / phosphopantothenate---cysteine ligase: AXF13_14910.
Pantetheine 4'-phosphate <=> Dephospho-CoA. ATP + Pantetheine 4'-phosphate <=> Diphosphate + Dephospho-CoA (R03035, EC 2.7.7.3). Catalysed by pantetheine-phosphate adenylyltransferase: AXF13_01080.
Acetate <=> Acetyl-CoA. ATP + Acetate + CoA <=> AMP + Diphosphate + Acetyl-CoA (R00235, EC 6.2.1.1). Catalysed by acetyl-CoA synthetase: AXF13_10380.
CO2 <=> CO. CO + H2O + 2 Oxidized ferredoxin <=> CO2 + 2 Reduced ferredoxin + 2 H+ (R07157, EC 1.2.7.4). Catalysed by anaerobic carbon-monoxide dehydrogenase iron sulfur subunit: AXF13_11625.
5,10-Methylenetetrahydrofolate <=> 5-Methyltetrahydrofolate. 5-Methyltetrahydrofolate + NAD+ <=> 5,10-Methylenetetrahydrofolate + NADH + H+ (R07168, EC 1.5.1.54). Catalysed by methylenetetrahydrofolate reductase (NADH): AXF13_11440.
L-Threonine <=> 2-Oxobutanoate. L-Threonine <=> 2-Oxobutanoate + Ammonia (R00996, EC 4.3.1.19). Catalysed by threonine dehydratase: AXF13_09665.
Pimelate <=> Pimeloyl-CoA. ATP + Pimelate + CoA <=> AMP + Diphosphate + Pimeloyl-CoA (R03209, EC 6.2.1.14). Catalysed by 6-carboxyhexanoate--CoA ligase: AXF13_07405.
7,8-Dihydroneopterin 3'-triphosphate <=> 6-Pyruvoyltetrahydropterin. 7,8-Dihydroneopterin 3'-triphosphate <=> 6-Pyruvoyltetrahydropterin + Triphosphate (R04286, EC 4.2.3.12). Catalysed by 6-pyruvoyltetrahydropterin/6-carboxytetrahydropterin synthase: AXF13_03180.
Ammonia <=> L-Glutamine. ATP + L-Glutamate + Ammonia <=> ADP + Orthophosphate + L-Glutamine (R00253, EC 6.3.1.2). Catalysed by glutamine synthetase: AXF13_04200, AXF13_05010.
D-Glyceraldehyde <=> D-Glycerate. D-Glyceraldehyde + H2O + Oxidized ferredoxin <=> D-Glycerate + H+ + Reduced ferredoxin (R08571, EC 1.2.7.5). Catalysed by aldehyde:ferredoxin oxidoreductase: AXF13_12500.
3-Oxopropanoate <=> Acetyl-CoA. 3-Oxopropanoate + CoA + NAD+ <=> Acetyl-CoA + CO2 + NADH + H+ (R00705, EC 1.2.1.18, 1.2.1.27). Catalysed by malonate-semialdehyde dehydrogenase (acetylating) / methylmalonate-semialdehyde dehydrogenase: AXF13_01460, AXF13_12170.
3-Oxopropanoate <=> Acetyl-CoA. 3-Oxopropanoate + CoA + NADP+ <=> Acetyl-CoA + CO2 + NADPH + H+ (R00706, EC 1.2.1.18). Catalysed by malonate-semialdehyde dehydrogenase (acetylating) / methylmalonate-semialdehyde dehydrogenase: AXF13_01460, AXF13_12170.
O-Phospho-L-homoserine <=> L-Threonine. O-Phospho-L-homoserine + H2O <=> L-Threonine + Orthophosphate (R01466, EC 4.2.3.1). Catalysed by threonine synthase: AXF13_13130.
Pantothenate <=> D-4'-Phosphopantothenate. ATP + Pantothenate <=> ADP + D-4'-Phosphopantothenate (R03018, EC 2.7.1.33). Catalysed by type III pantothenate kinase: AXF13_15025.
L-Serine <=> Pyruvate. L-Serine <=> Pyruvate + Ammonia (R00220, EC 4.3.1.17, 4.3.1.19). Catalysed by L-serine dehydratase: AXF13_13170; threonine dehydratase: AXF13_09665.
1D-myo-Inositol 3-phosphate <=> myo-Inositol. 1D-myo-Inositol 3-phosphate + H2O <=> myo-Inositol + Orthophosphate (R01187, EC 3.1.3.25). Catalysed by myo-inositol-1(or 4)-monophosphatase: AXF13_06425.
3-Deoxy-D-manno-octulosonate <=> CMP-3-deoxy-D-manno-octulosonate. CTP + 3-Deoxy-D-manno-octulosonate <=> Diphosphate + CMP-3-deoxy-D-manno-octulosonate (R03351, EC 2.7.7.38). Catalysed by 3-deoxy-manno-octulosonate cytidylyltransferase (CMP-KDO synthetase): AXF13_02520.
UDP-alpha-D-galactose <=> UDP-glucose. UDP-glucose <=> UDP-alpha-D-galactose (R00291, EC 5.1.3.2). Catalysed by UDP-glucose 4-epimerase: AXF13_01420, AXF13_02510, AXF13_14675.

The pathway described above: Metabolic pathways - Desulfovibrio fairfieldensis
KEGG pathway dfi01100
